A KEGG organism pathway
Organism: Anseongella ginsenosidimutans (Prokaryotes > Bacteria > Bacteroidota > Anseongella) (part 2 of 2)
Genes are placed on KEGG's reference pathway by orthology. The organism may not use every step.

Further reactions:
Pyruvate <=> Acetyl-CoA. Pyruvate + CoA + NAD+ <=> Acetyl-CoA + CO2 + NADH + H+ (R00209, EC 1.2.1.104). Catalysed by pyruvate dehydrogenase E1 component subunit alpha: pdhA (FRZ59_03690); pyruvate dehydrogenase E1 component subunit beta: FRZ59_06535; dihydrolipoyl dehydrogenase: lpdA (FRZ59_08050), lpdA (FRZ59_14380); pyruvate dehydrogenase E2 component (dihydrolipoyllysine-residue acetyltransferase): FRZ59_03685.
Succinate semialdehyde <=> Succinate. Succinate semialdehyde + NAD+ + H2O <=> Succinate + NADH + H+ (R00713, EC 1.2.1.16). Catalysed by succinate-semialdehyde dehydrogenase / glutarate-semialdehyde dehydrogenase: FRZ59_17705.
Succinate semialdehyde <=> Succinate. Succinate semialdehyde + NADP+ + H2O <=> Succinate + NADPH + H+ (R00714, EC 1.2.1.16, 1.2.1.79). Catalysed by succinate-semialdehyde dehydrogenase / glutarate-semialdehyde dehydrogenase: FRZ59_17705.
(S)-3-Hydroxybutanoyl-CoA <=> Acetoacetyl-CoA. (S)-3-Hydroxybutanoyl-CoA + NADP+ <=> Acetoacetyl-CoA + NADPH + H+ (R01976, EC 1.1.1.157). Catalysed by 3-hydroxybutyryl-CoA dehydrogenase: FRZ59_11790.
L-Glutamate <=> L-Glutamine. 2 L-Glutamate + NADP+ <=> L-Glutamine + 2-Oxoglutarate + NADPH + H+ (R00114, EC 1.4.1.13). Catalysed by glutamate synthase (NADPH) small chain: FRZ59_01915.
L-Glutamate <=> 2-Oxoglutarate. L-Glutamate + NAD+ + H2O <=> 2-Oxoglutarate + Ammonia + NADH + H+ (R00243, EC 1.4.1.3). Catalysed by glutamate dehydrogenase (NAD(P)+): FRZ59_11190.
2-Oxoglutarate <=> Succinyl-CoA. 2-Oxoglutarate + CoA + NAD+ <=> Succinyl-CoA + CO2 + NADH + H+ (R08549, EC 1.2.1.105). Catalysed by 2-oxoglutarate dehydrogenase E1 component: FRZ59_07925; dihydrolipoyl dehydrogenase: lpdA; 2-oxoglutarate dehydrogenase E2 component (dihydrolipoamide succinyltransferase): odhB (FRZ59_07930), FRZ59_15960.
L-Glutamate <=> L-Glutamyl-tRNA(Glu). tRNA(Glu) + L-Glutamate + ATP <=> L-Glutamyl-tRNA(Glu) + Diphosphate + AMP (R05578, EC 6.1.1.17). Catalysed by glutamyl-tRNA synthetase: FRZ59_05285.
L-Glutamyl-tRNA(Glu) <=> (S)-4-Amino-5-oxopentanoate. L-Glutamyl-tRNA(Glu) + NADPH + H+ <=> (S)-4-Amino-5-oxopentanoate + tRNA(Glu) + NADP+ (R04109, EC 1.2.1.70). Catalysed by glutamyl-tRNA reductase: hemA (FRZ59_16905).
(S)-4-Amino-5-oxopentanoate <=> 5-Aminolevulinate. 5-Aminolevulinate <=> (S)-4-Amino-5-oxopentanoate (R02272, EC 5.4.3.8). Catalysed by glutamate-1-semialdehyde 2,1-aminomutase: hemL (FRZ59_16890).
5-Aminolevulinate <=> Porphobilinogen. 2 5-Aminolevulinate <=> Porphobilinogen + 2 H2O (R00036, EC 4.2.1.24). Catalysed by porphobilinogen synthase: hemB (FRZ59_16895).
Porphobilinogen <=> Hydroxymethylbilane. 4 Porphobilinogen + H2O <=> Hydroxymethylbilane + 4 Ammonia (R00084, EC 2.5.1.61). Catalysed by hydroxymethylbilane synthase: hemC (FRZ59_16900).
Hydroxymethylbilane <=> Uroporphyrinogen III. Hydroxymethylbilane <=> Uroporphyrinogen III + H2O (R03165, EC 4.2.1.75). Catalysed by uroporphyrinogen-III synthase: FRZ59_01515.
Uroporphyrinogen III <=> Precorrin 2. 2 S-Adenosyl-L-methionine + Uroporphyrinogen III <=> 2 S-Adenosyl-L-homocysteine + Precorrin 2 (R03194, EC 2.1.1.107). Catalysed by uroporphyrin-III C-methyltransferase: FRZ59_01580, cobA (FRZ59_17150).
3-Phospho-D-glycerate <=> 3-Phosphonooxypyruvate. 3-Phospho-D-glycerate + NAD+ <=> 3-Phosphonooxypyruvate + NADH + H+ (R01513, EC 1.1.1.95). Catalysed by D-3-phosphoglycerate dehydrogenase / 2-oxoglutarate reductase: FRZ59_02510, FRZ59_07415, FRZ59_14920, FRZ59_16360.
Glycerone phosphate <=> Methylglyoxal. Glycerone phosphate <=> Methylglyoxal + Orthophosphate (R01016, EC 4.2.3.3). Catalysed by methylglyoxal synthase: FRZ59_02170.
D-Ribose 5-phosphate <=> 5-Phospho-alpha-D-ribose 1-diphosphate. ATP + D-Ribose 5-phosphate <=> AMP + 5-Phospho-alpha-D-ribose 1-diphosphate (R01049, EC 2.7.6.1). Catalysed by ribose-phosphate pyrophosphokinase: FRZ59_09130.
L-Serine <=> O-Acetyl-L-serine. L-Serine + Acetyl-CoA <=> O-Acetyl-L-serine + CoA (R00586, EC 2.3.1.30). Catalysed by serine O-acetyltransferase: FRZ59_10085.
L-Serine <=> 5,10-Methylenetetrahydromethanopterin. L-Serine + 5,6,7,8-Tetrahydromethanopterin <=> 5,10-Methylenetetrahydromethanopterin + Glycine + H2O (R09099, EC 2.1.2.1). Catalysed by glycine hydroxymethyltransferase: FRZ59_08145.
2-Phospho-D-glycerate <=> 3-Phospho-D-glycerate (R01518, EC 5.4.2.12). Catalysed by 2,3-bisphosphoglycerate-independent phosphoglycerate mutase: FRZ59_13675.
alpha-D-Glucose 6-phosphate <=> beta-D-Fructose 6-phosphate (R02740, EC 5.3.1.9). Catalysed by glucose/mannose-6-phosphate isomerase: FRZ59_07000.
Homogentisate <=> 4-Maleylacetoacetate. Homogentisate + Oxygen <=> 4-Maleylacetoacetate (R02519, EC 1.13.11.5). Catalysed by homogentisate 1,2-dioxygenase: FRZ59_00925.
4-Hydroxybenzoate <=> Phenol. 4-Hydroxybenzoate <=> Phenol + CO2 (R01238, EC 4.1.1.61). Catalysed by flavin prenyltransferase: FRZ59_15765.
2,3-Dihydroxytoluene <=> 2-Hydroxy-6-keto-2,4-heptadienoate. 2,3-Dihydroxytoluene + Oxygen <=> 2-Hydroxy-6-keto-2,4-heptadienoate (R04089, EC 1.13.11.2). Catalysed by catechol 2,3-dioxygenase: FRZ59_00305.
2-Dehydro-3-deoxy-D-gluconate <=> (4S)-4,6-Dihydroxy-2,5-dioxohexanoate. 2-Dehydro-3-deoxy-D-gluconate + NAD+ <=> (4S)-4,6-Dihydroxy-2,5-dioxohexanoate + NADH + H+ (R01542, EC 1.1.1.127). Catalysed by 2-dehydro-3-deoxy-D-gluconate 5-dehydrogenase: kduD (FRZ59_09810).
L-Aspartate 4-semialdehyde <=> (2S,4S)-4-Hydroxy-2,3,4,5-tetrahydrodipicolinate. L-Aspartate 4-semialdehyde + Pyruvate <=> (2S,4S)-4-Hydroxy-2,3,4,5-tetrahydrodipicolinate + H2O (R10147, EC 4.3.3.7). Catalysed by 4-hydroxy-tetrahydrodipicolinate synthase: FRZ59_00420, FRZ59_00950.
3-Oxopimeloyl-CoA <=> Glutaryl-CoA. 3-Oxopimeloyl-CoA + CoA <=> Glutaryl-CoA + Acetyl-CoA (R05586, EC 2.3.1.16). Catalysed by acetyl-CoA acyltransferase: FRZ59_07870.
Ammonia <=> L-Glutamine. ATP + L-Glutamate + Ammonia <=> ADP + Orthophosphate + L-Glutamine (R00253, EC 6.3.1.2). Catalysed by glutamine synthetase: FRZ59_13950.
3'-Phosphoadenylyl sulfate <=> Adenylyl sulfate. 3'-Phosphoadenylyl sulfate + H2O <=> Adenylyl sulfate + Orthophosphate (R00508, EC 3.1.3.7). Catalysed by 3'(2'), 5'-bisphosphate nucleotidase: cysQ (FRZ59_07305), cysQ (FRZ59_07315); bifunctional oligoribonuclease and PAP phosphatase NrnA: FRZ59_18265.
O-Succinyl-L-homoserine + Hydrogen sulfide <=> L-Homocysteine + Succinate (R01288, EC 2.5.1.48, 2.5.1.-). Catalysed by cystathionine gamma-synthase: FRZ59_13910; O-succinylhomoserine sulfhydrylase: FRZ59_17145.
UDP-glucose <=> UDP-glucuronate. UDP-glucose + H2O + 2 NAD+ <=> UDP-glucuronate + 2 NADH + 2 H+ (R00286, EC 1.1.1.22). Catalysed by UDPglucose 6-dehydrogenase: FRZ59_14075, FRZ59_18210.
D-Fructose 1-phosphate <=> Glycerone phosphate. D-Fructose 1-phosphate <=> Glycerone phosphate + D-Glyceraldehyde (R02568, EC 4.1.2.13). Catalysed by fructose-bisphosphate aldolase, class II: fbaA; fructose-bisphosphate aldolase, class I: FRZ59_13150.
D-Glucose 1-phosphate <=> alpha-D-Glucose. D-Glucose 1-phosphate + H2O <=> alpha-D-Glucose + Orthophosphate (R00947, EC 3.1.3.10). Catalysed by glucose-1-phosphatase: FRZ59_10335.
alpha-D-Glucose <=> beta-D-Glucose (R01602, EC 5.1.3.3). Catalysed by aldose 1-epimerase: FRZ59_05230, FRZ59_09685.
beta-D-Glucose <=> beta-D-Glucose 6-phosphate. ATP + beta-D-Glucose <=> ADP + beta-D-Glucose 6-phosphate (R01600, EC 2.7.1.2). Catalysed by glucokinase: FRZ59_12785.
alpha-D-Glucose <=> alpha-D-Glucose 6-phosphate. ATP + alpha-D-Glucose <=> ADP + alpha-D-Glucose 6-phosphate (R01786, EC 2.7.1.2). Catalysed by glucokinase: FRZ59_12785.
myo-Inositol <=> 2,4,6/3,5-Pentahydroxycyclohexanone. myo-Inositol + NAD+ <=> 2,4,6/3,5-Pentahydroxycyclohexanone + NADH + H+ (R01183, EC 1.1.1.18). Catalysed by myo-inositol 2-dehydrogenase / D-chiro-inositol 1-dehydrogenase: FRZ59_01045, FRZ59_05635, FRZ59_14195.
Benzoyl phosphate <=> Benzoate. Benzoyl phosphate + H2O <=> Benzoate + Orthophosphate (R01421, EC 3.6.1.7). Catalysed by acylphosphatase: FRZ59_00830.
D-Glucuronate <=> D-Fructuronate (R01482, EC 5.3.1.12). Catalysed by glucuronate isomerase: uxaC.
L-Homoserine <=> O-Phospho-L-homoserine. ATP + L-Homoserine <=> ADP + O-Phospho-L-homoserine (R01771, EC 2.7.1.39). Catalysed by homoserine kinase: FRZ59_07890.
O-Phospho-L-homoserine <=> L-Threonine. O-Phospho-L-homoserine + H2O <=> L-Threonine + Orthophosphate (R01466, EC 4.2.3.1). Catalysed by threonine synthase: thrC (FRZ59_07895).
L-Homoserine <=> L-Aspartate 4-semialdehyde. L-Homoserine + NAD+ <=> L-Aspartate 4-semialdehyde + NADH + H+ (R01773, EC 1.1.1.3). Catalysed by homoserine dehydrogenase: FRZ59_16055; bifunctional aspartokinase / homoserine dehydrogenase 1: thrA.
L-Homoserine <=> L-Aspartate 4-semialdehyde. L-Homoserine + NADP+ <=> L-Aspartate 4-semialdehyde + NADPH + H+ (R01775, EC 1.1.1.3). Catalysed by homoserine dehydrogenase: FRZ59_16055; bifunctional aspartokinase / homoserine dehydrogenase 1: thrA.
L-Rhamnose <=> L-Rhamnulose (R02437, EC 5.3.1.14). Catalysed by L-rhamnose isomerase / sugar isomerase: FRZ59_02845.
2,4-Diketo-3-deoxy-L-fuconate <=> (S)-Lactate. 2,4-Diketo-3-deoxy-L-fuconate + H2O <=> (S)-Lactate + Pyruvate (R10691, EC 3.7.1.26). Catalysed by 2,4-didehydro-3-deoxy-L-rhamnonate hydrolase: FRZ59_01885.
(4R,7R)-4-Isopropenyl-7-methyl-2-oxo-oxepanone <=> (3R)-6-Hydroxy-3-isopropenyl-heptanoate. (4R,7R)-4-Isopropenyl-7-methyl-2-oxo-oxepanone + H2O <=> (3R)-6-Hydroxy-3-isopropenyl-heptanoate (R06390, EC 3.1.1.83). Catalysed by epsilon-lactone hydrolase: FRZ59_07765.
epsilon-Caprolactone <=> 6-Hydroxyhexanoic acid. epsilon-Caprolactone + H2O <=> 6-Hydroxyhexanoic acid (R03751, EC 3.1.1.83). Catalysed by epsilon-lactone hydrolase: FRZ59_07765.
LL-2,6-Diaminoheptanedioate <=> meso-2,6-Diaminoheptanedioate (R02735, EC 5.1.1.7). Catalysed by diaminopimelate epimerase: FRZ59_04520.
meso-2,6-Diaminoheptanedioate <=> L-Lysine. meso-2,6-Diaminoheptanedioate <=> L-Lysine + CO2 (R00451, EC 4.1.1.20). Catalysed by diaminopimelate decarboxylase: lysA (FRZ59_13495).
2-Carboxy-2,5-dihydro-5-oxofuran-2-acetate <=> 2-Oxo-2,3-dihydrofuran-5-acetate. 2-Carboxy-2,5-dihydro-5-oxofuran-2-acetate <=> 2-Oxo-2,3-dihydrofuran-5-acetate + CO2 (R03470, EC 4.1.1.44). Catalysed by 4-carboxymuconolactone decarboxylase: FRZ59_10945.
D-Allose 6-phosphate <=> D-Allulose 6-phosphate (R09030, EC 5.3.1.6). Catalysed by ribose 5-phosphate isomerase B: rpiB.
3-Hydroxy-3-(4-methylpent-3-en-1-yl)glutaryl-CoA <=> 7-Methyl-3-oxo-6-octenoyl-CoA. 3-Hydroxy-3-(4-methylpent-3-en-1-yl)glutaryl-CoA <=> 7-Methyl-3-oxo-6-octenoyl-CoA + Acetate (R08090, EC 4.1.3.4). Catalysed by hydroxymethylglutaryl-CoA lyase: FRZ59_12705.
7-Methyl-3-oxo-6-octenoyl-CoA <=> 5-Methylhex-4-enoyl-CoA + Acetyl-CoA. 7-Methyl-3-oxo-6-octenoyl-CoA + CoA <=> 5-Methylhex-4-enoyl-CoA + Acetyl-CoA (R08091, EC 2.3.1.16). Catalysed by acetyl-CoA acyltransferase: FRZ59_07870.
5-Methyl-3-oxo-4-hexenoyl-CoA <=> 3-Methylcrotonyl-CoA. 5-Methyl-3-oxo-4-hexenoyl-CoA + CoA <=> 3-Methylcrotonyl-CoA + Acetyl-CoA (R08095, EC 2.3.1.16). Catalysed by acetyl-CoA acyltransferase: FRZ59_07870.
O-Phospho-L-serine <=> 3-Phosphonooxypyruvate. O-Phospho-L-serine + 2-Oxoglutarate <=> 3-Phosphonooxypyruvate + L-Glutamate (R04173, EC 2.6.1.52). Catalysed by phosphoserine aminotransferase: serC (FRZ59_14925).
2,3,4,5-Tetrahydrodipicolinate <=> (2S,4S)-4-Hydroxy-2,3,4,5-tetrahydrodipicolinate. 2,3,4,5-Tetrahydrodipicolinate + NAD+ + H2O <=> (2S,4S)-4-Hydroxy-2,3,4,5-tetrahydrodipicolinate + NADH + H+ (R04198, EC 1.17.1.8). Catalysed by 4-hydroxy-tetrahydrodipicolinate reductase: dapB (FRZ59_17675).
2,3,4,5-Tetrahydrodipicolinate <=> (2S,4S)-4-Hydroxy-2,3,4,5-tetrahydrodipicolinate. 2,3,4,5-Tetrahydrodipicolinate + NADP+ + H2O <=> (2S,4S)-4-Hydroxy-2,3,4,5-tetrahydrodipicolinate + NADPH + H+ (R04199, EC 1.17.1.8). Catalysed by 4-hydroxy-tetrahydrodipicolinate reductase: dapB.
Protoanemonin <=> cis-Acetylacrylate. Protoanemonin + H2O <=> cis-Acetylacrylate (R05510, EC 3.1.1.45). Catalysed by carboxymethylenebutenolidase: FRZ59_14655.
2,3,4,5-Tetrahydrodipicolinate <=> N-Succinyl-2-L-amino-6-oxoheptanedioate. Succinyl-CoA + 2,3,4,5-Tetrahydrodipicolinate + H2O <=> CoA + N-Succinyl-2-L-amino-6-oxoheptanedioate (R04365, EC 2.3.1.117). Catalysed by 2,3,4,5-tetrahydropyridine-2,6-dicarboxylate N-succinyltransferase: FRZ59_08350.
N-Succinyl-LL-2,6-diaminoheptanedioate <=> N-Succinyl-2-L-amino-6-oxoheptanedioate. N-Succinyl-LL-2,6-diaminoheptanedioate + 2-Oxoglutarate <=> N-Succinyl-2-L-amino-6-oxoheptanedioate + L-Glutamate (R04475, EC 2.6.1.17). Catalysed by acetylornithine/N-succinyldiaminopimelate aminotransferase: FRZ59_04960.
cis-4-Carboxymethylenebut-2-en-4-olide <=> 2-Maleylacetate. cis-4-Carboxymethylenebut-2-en-4-olide + H2O <=> 2-Maleylacetate (R03893, EC 3.1.1.45). Catalysed by carboxymethylenebutenolidase: FRZ59_14655.
3-Sulfocatechol <=> 2-Hydroxymuconate. 3-Sulfocatechol + Oxygen + H2O <=> 2-Hydroxymuconate + Sulfite (R07795, EC 1.13.11.2). Catalysed by catechol 2,3-dioxygenase: FRZ59_00305.
3-Vinylcatechol <=> 2-Hydroxy-6-oxoocta-2,4,7-trienoate. 3-Vinylcatechol + Oxygen <=> 2-Hydroxy-6-oxoocta-2,4,7-trienoate (R05404, EC 1.13.11.2). Catalysed by catechol 2,3-dioxygenase: FRZ59_00305.
Benzoylacetyl-CoA <=> Benzoyl-CoA. Benzoylacetyl-CoA + CoA <=> Benzoyl-CoA + Acetyl-CoA (R05506, EC 2.3.1.16). Catalysed by acetyl-CoA acyltransferase: FRZ59_07870.
4-Chlorocatechol <=> 5-Chloro-2-hydroxymuconic semialdehyde. 4-Chlorocatechol + Oxygen <=> 5-Chloro-2-hydroxymuconic semialdehyde (R05406, EC 1.13.11.2). Catalysed by catechol 2,3-dioxygenase: FRZ59_00305.
cis-2-Chloro-4-carboxymethylenebut-2-en-1,4-olide <=> 2-Chloromaleylacetate. cis-2-Chloro-4-carboxymethylenebut-2-en-1,4-olide + H2O <=> 2-Chloromaleylacetate (R05511, EC 3.1.1.45). Catalysed by carboxymethylenebutenolidase: FRZ59_14655.
trans-4-Carboxymethylenebut-2-en-4-olide <=> 2-Maleylacetate. trans-4-Carboxymethylenebut-2-en-4-olide + H2O <=> 2-Maleylacetate (R06838, EC 3.1.1.45). Catalysed by carboxymethylenebutenolidase: FRZ59_14655.
Biuret <=> Urea-1-carboxylate. Biuret + H2O <=> Urea-1-carboxylate + Ammonia (R05563, EC 3.5.1.84). Catalysed by biuret amidohydrolase: FRZ59_10320.
D-Mannonate <=> 2-Dehydro-3-deoxy-D-gluconate. D-Mannonate <=> 2-Dehydro-3-deoxy-D-gluconate + H2O (R05606, EC 4.2.1.8). Catalysed by mannonate dehydratase: uxuA (FRZ59_07785); mannonate dehydratase: FRZ59_04185.
(4S,7R)-4-Isopropenyl-7-methyl-2-oxo-oxepanone <=> (3S)-6-Hydroxy-3-isopropenyl-heptanoate. (4S,7R)-4-Isopropenyl-7-methyl-2-oxo-oxepanone + H2O <=> (3S)-6-Hydroxy-3-isopropenyl-heptanoate (R06392, EC 3.1.1.83). Catalysed by epsilon-lactone hydrolase: FRZ59_07765.
2,5-Dichloro-carboxymethylenebut-2-en-4-olide <=> 2,5-Dichloro-4-oxohex-2-enedioate. 2,5-Dichloro-carboxymethylenebut-2-en-4-olide + H2O <=> 2,5-Dichloro-4-oxohex-2-enedioate (R06835, EC 3.1.1.45). Catalysed by carboxymethylenebutenolidase: FRZ59_14655.
Trinitrotoluene <=> 4-Hydroxylamino-2,6-dinitrotoluene. Trinitrotoluene + 2 NADPH + 2 H+ <=> 4-Hydroxylamino-2,6-dinitrotoluene + 2 NADP+ + H2O (R08014, EC 1.-.-.-). Catalysed by N-ethylmaleimide reductase: FRZ59_01485.
Trinitrotoluene <=> 4-Hydroxylamino-2,6-dinitrotoluene. Trinitrotoluene + 2 NADH + 2 H+ <=> 4-Hydroxylamino-2,6-dinitrotoluene + 2 NAD+ + H2O (R08017, EC 1.-.-.-). Catalysed by N-ethylmaleimide reductase: FRZ59_01485.
Trinitrotoluene <=> 2-Hydroxylamino-4,6-dinitrotoluene. Trinitrotoluene + 2 NADH + 2 H+ <=> 2-Hydroxylamino-4,6-dinitrotoluene + 2 NAD+ + H2O (R08042, EC 1.-.-.-). Catalysed by N-ethylmaleimide reductase: FRZ59_01485.
5-Fluoromuconolactone <=> 2-Maleylacetate. 5-Fluoromuconolactone + H2O <=> 2-Maleylacetate + Hydrofluoric acid (R08120, EC 3.1.1.45). Catalysed by carboxymethylenebutenolidase: FRZ59_14655.
4-Fluoromuconolactone <=> 2-Maleylacetate. 4-Fluoromuconolactone + H2O <=> 2-Maleylacetate + Hydrofluoric acid (R08121, EC 3.1.1.45). Catalysed by carboxymethylenebutenolidase: FRZ59_14655.
L-Fucono-1,5-lactone <=> L-Fuconate. L-Fucono-1,5-lactone + H2O <=> L-Fuconate (R10689, EC 3.1.1.120). Catalysed by L-fucono-1,5-lactonase: FRZ59_01880.
2,3,5-Trichlorodienelactone <=> 2,3,5-Trichloromaleylacetate. 2,3,5-Trichlorodienelactone + H2O <=> 2,3,5-Trichloromaleylacetate (R09136, EC 3.1.1.45). Catalysed by carboxymethylenebutenolidase: FRZ59_14655.
3-Chloro-2-methyldienelactone <=> 3-Chloro-2-methylmaleylacetate. 3-Chloro-2-methyldienelactone + H2O <=> 3-Chloro-2-methylmaleylacetate (R09220, EC 3.1.1.45). Catalysed by carboxymethylenebutenolidase: FRZ59_14655.
2-Chloro-5-methyl-cis-dienelactone <=> 2-Chloro-5-methylmaleylacetate. 2-Chloro-5-methyl-cis-dienelactone + H2O <=> 2-Chloro-5-methylmaleylacetate (R09222, EC 3.1.1.45). Catalysed by carboxymethylenebutenolidase: FRZ59_14655.
1D-chiro-Inositol <=> 1-Keto-D-chiro-inositol. 1D-chiro-Inositol + NAD+ <=> 1-Keto-D-chiro-inositol + NADH + H+ (R09951, EC 1.1.1.369). Catalysed by myo-inositol 2-dehydrogenase / D-chiro-inositol 1-dehydrogenase: FRZ59_01045, FRZ59_05635, FRZ59_14195.
1-Keto-D-chiro-inositol <=> 2,4,6/3,5-Pentahydroxycyclohexanone (R09952, EC 5.3.99.11). Catalysed by 2-keto-myo-inositol isomerase: FRZ59_06750.
beta-L-Fucopyranose <=> L-Fucono-1,5-lactone. beta-L-Fucopyranose + NADP+ <=> L-Fucono-1,5-lactone + NADPH + H+ (R13105, EC 1.1.1.435). Catalysed by L-fucose dehydrogenase: FRZ59_09075, FRZ59_12425.
3,24-Dioxocholest-4-en-26-oyl-CoA <=> 3-Oxochol-4-en-24-oyl-CoA. 3,24-Dioxocholest-4-en-26-oyl-CoA + CoA <=> 3-Oxochol-4-en-24-oyl-CoA + Propanoyl-CoA (R13467, EC 2.3.1.16). Catalysed by acetyl-CoA acyltransferase: FRZ59_07870.
3,22-Dioxochol-4-en-24-oyl-CoA <=> 3-Oxopregnene-20-carboxyl-CoA. 3,22-Dioxochol-4-en-24-oyl-CoA + CoA <=> 3-Oxopregnene-20-carboxyl-CoA + Acetyl-CoA (R13471, EC 2.3.1.16). Catalysed by acetyl-CoA acyltransferase: FRZ59_07870.
3-[(3aS,4S,5R,7aS)-5-Hydroxy-7a-methyl-1-oxooctahydro-1H-inden-4-yl]-3-oxopropanoyl-CoA <=> (3aS,4S,5R,7aS)-5-Hydroxy-7a-methyl-1-oxooctahydro-1H-indene-4-carboxyl-CoA + Acetyl-CoA. 3-[(3aS,4S,5R,7aS)-5-Hydroxy-7a-methyl-1-oxooctahydro-1H-inden-4-yl]-3-oxopropanoyl-CoA + CoA <=> (3aS,4S,5R,7aS)-5-Hydroxy-7a-methyl-1-oxooctahydro-1H-indene-4-carboxyl-CoA + Acetyl-CoA (R13479, EC 2.3.1.16). Catalysed by acetyl-CoA acyltransferase: FRZ59_07870.
9-Carboxy-6-methyl-3,7-dioxononanoyl-CoA <=> 7-Carboxy-4-methyl-5-oxoheptanoyl-CoA. 9-Carboxy-6-methyl-3,7-dioxononanoyl-CoA + CoA <=> 7-Carboxy-4-methyl-5-oxoheptanoyl-CoA + Acetyl-CoA (R13483, EC 2.3.1.16). Catalysed by acetyl-CoA acyltransferase: FRZ59_07870.

Other genes on the map:
kduI (FRZ59_09800): 5-dehydro-4-deoxy-D-glucuronate isomerase [K01815; EC 5.3.1.17]
FRZ59_04730: cupin domain-containing protein [K26933; EC 4.2.99.25]

Name of this pathway: Microbial metabolism in diverse environments - Anseongella ginsenosidimutans
KEGG pathway agd01120

Modules complete in this genome:
Pentose phosphate pathway, non-oxidative phase, fructose-6P => ribose-5P (M00007)
Galacturonate degradation, bacteria, galacturonate => pyruvate + glyceraldehyde-3P (M00631)
CAM (Crassulacean acid metabolism), dark (M00168)

Related pathways:
Glycolysis / Gluconeogenesis; Citrate cycle (TCA cycle); Pentose phosphate pathway; Fructose and mannose metabolism; Ascorbate and aldarate metabolism; Purine metabolism; Glycine, serine and threonine metabolism; Lysine biosynthesis; Lysine degradation; Tyrosine metabolism; Phenylalanine metabolism; Chlorocyclohexane and chlorobenzene degradation; Benzoate degradation; Fluorobenzoate degradation; Inositol phosphate metabolism; Pyruvate metabolism; Xylene degradation; Toluene degradation; Aminobenzoate degradation; Glyoxylate and dicarboxylate metabolism; Nitrotoluene degradation; Styrene degradation; Methane metabolism; Carbon fixation by Calvin cycle; Other carbon fixation pathways; Vitamin B6 metabolism; Nicotinate and nicotinamide metabolism; Limonene degradation; Pinene, camphor and geraniol degradation; Nitrogen metabolism; Sulfur metabolism
